Nitrogen metabolism - Burkholderia pseudomallei 668
KEGG pathway bpd00910
Organism: Burkholderia pseudomallei 668 (Prokaryotes > Bacteria > Betaproteobacteria > Burkholderia)
Genes are placed on KEGG's reference pathway by orthology. The organism may not use every step.
Class: Metabolism > Energy metabolism

[Assimilatory nitrate reduction, nitrate => ammonia (module M00531, complete in this genome)]
1) Nitrate <=> Nitrite. Nitrite + Acceptor + H2O <=> Nitrate + Reduced acceptor (R00798, EC 1.7.99.-). Catalysed by nitrate reductase / nitrite oxidoreductase, alpha subunit: narG (BURPS668_A1630), narG (BURPS668_2625); nitrate reductase / nitrite oxidoreductase, beta subunit: narH (BURPS668_A1629), narH (BURPS668_2626); assimilatory nitrate reductase catalytic subunit: narB (BURPS668_0556); nitrate reductase gamma subunit: narI (BURPS668_A1627), narI (BURPS668_2628).
2) Nitrite => Ammonia. Ammonia + 3 NAD+ + 2 H2O <=> Nitrite + 3 NADH + 3 H+ (R00787, EC 1.7.1.15, 1.7.1.4). Catalysed by nitrite reductase (NADH) large subunit: nirB (BURPS668_A1754); nitrite reductase (NADH) small subunit: nirD (BURPS668_A1753); nitrite reductase [NAD(P)H] small subunit: nirD (BURPS668_0557); nitrite reductase [NAD(P)H] large subunit: nirB (BURPS668_0558). Alternatively: Ammonia + 3 NADP+ + 2 H2O <=> Nitrite + 3 NADPH + 3 H+ (R00789, EC 1.7.1.4). Catalysed by nitrite reductase [NAD(P)H] small subunit: nirD; nitrite reductase [NAD(P)H] large subunit: nirB.

[Denitrification, nitrate => nitrogen (module M00529, partly present)]
1) Nitrate <=> Nitrite. Reaction R00798 (narG, narH, narB, narI), as in step 1 of module M00531.
2) Nitrite => Nitric oxide. Nitric oxide + H2O + Ferricytochrome c <=> Nitrite + Ferrocytochrome c + H+ (R00783, EC 1.7.2.1). Catalysed by nitrite reductase (NO-forming): nirK (BURPS668_A2107), BURPS668_A2061. Alternatively: Nitric oxide + H2O + Oxidized azurin <=> Nitrite + Reduced azurin + H+ (R00785, EC 1.7.2.1). Catalysed by nitrite reductase (NO-forming): nirK, BURPS668_A2061.
3) Nitric oxide => Nitrous oxide. 2 Nitric oxide + 2 Ferrocytochrome c + 2 H+ <=> Nitrous oxide + 2 Ferricytochrome c + H2O (R00294, EC 1.7.2.5). Catalysed by nitric oxide reductase subunit B: BURPS668_2680, BURPS668_A2060.
4) Nitrous oxide => Nitrogen. Nitrogen + 2 Ferricytochrome c + H2O <=> Nitrous oxide + 2 Ferrocytochrome c + 2 H+ (R02804, EC 1.7.2.4). Catalysed by nitrous-oxide reductase: nosZ (BURPS668_2060).

[Further reactions]
- Nitrate => Nitrite. Nitrate + Hydroquinone <=> Nitrite + Quinone + H2O (R09497, EC 1.7.5.1). Catalysed by nitrate reductase / nitrite oxidoreductase, alpha subunit: narG; nitrate reductase / nitrite oxidoreductase, beta subunit: narH; nitrate reductase gamma subunit: narI.
- Carbamoyl phosphate => Carbamate. ATP + Carbamate <=> ADP + Carbamoyl phosphate (R01395, EC 2.7.2.2). Catalysed by carbamate kinase: arcC (BURPS668_1966).
- Ammonia => L-Glutamine. ATP + L-Glutamate + Ammonia <=> ADP + Orthophosphate + L-Glutamine (R00253, EC 6.3.1.2). Catalysed by glutamine synthetase: BURPS668_A0728, BURPS668_2654, glnA (BURPS668_2634).
- L-Glutamate <=> Ammonia. L-Glutamate + NAD+ + H2O <=> 2-Oxoglutarate + Ammonia + NADH + H+ (R00243, EC 1.4.1.3). Catalysed by glutamate dehydrogenase (NAD(P)+): BURPS668_3397.
- L-Glutamate <=> Ammonia. L-Glutamate + NADP+ + H2O <=> 2-Oxoglutarate + Ammonia + NADPH + H+ (R00248, EC 1.4.1.13, 1.4.1.3). Catalysed by glutamate dehydrogenase (NAD(P)+): BURPS668_3397; glutamate synthase (NADPH) large chain: gltB (BURPS668_3690); glutamate synthase (NADPH) small chain: gltD (BURPS668_3689).
- L-Glutamine => L-Glutamate. 2 L-Glutamate + NADP+ <=> L-Glutamine + 2-Oxoglutarate + NADPH + H+ (R00114, EC 1.4.1.13). Catalysed by glutamate synthase (NADPH) large chain: gltB; glutamate synthase (NADPH) small chain: gltD.
- CO2 => HCO3-. HCO3- + H+ <=> CO2 + H2O (R10092, EC 4.2.1.1). Catalysed by carbonic anhydrase: BURPS668_0397, BURPS668_1281, cynT (BURPS668_3426).
- HCO3- + Cyanate => Carbamate. Cyanate + H+ + HCO3- <=> CO2 + Carbamate (R03546, EC 4.2.1.104). Catalysed by cyanate lyase: cynS (BURPS668_3427).
- 2-Nitropropane => Nitrite. Ethylnitronate + Oxygen + Reduced FMN <=> Acetaldehyde + Nitrite + FMN + H2O (R00025, EC 1.13.12.16). Catalysed by nitronate monooxygenase: BURPS668_2694, BURPS668_2128, BURPS668_0345, BURPS668_3832.

[Other genes on the map]
- BURPS668_2622: transporter, nitrate/nitrite porter (NNP) family [K02575]
- narK (BURPS668_2623): nitrite extrusion protein [K02575]
- BURPS668_A1625: MFS transporter [K02575]
- BURPS668_3401: MFS transporter [K02575]
- BURPS668_A1755: putative nitrite transporter [K02575]

[Modules complete in this genome]
- Assimilatory nitrate reduction, nitrate => ammonia (M00531)
- Dissimilatory nitrate reduction, nitrate => ammonia (M00530)
